AGORA2 Helicobacter pylori HP260ASii: Zeatin biosynthesis
Organism: Helicobacter pylori HP260ASii
3 reactions and 3 genes.
Reactions are grouped by the subsystem they have in other AGORA2 strains.

reaction | equation | compartment | EC | gene rule | PMID
2-Isopentenyl-diphosphate:ATP delta2-isopentenyltransferase | ATP + Dimethylallyl diphosphate + H+ <=> Isopentenyladenosine-5-triphosphate + Diphosphate | cytoplasm | - | WP_001952386.1 or HMPREF1450_RS06660 | -
O-Acetyl-L-serine acetate-lyase (adding N6-substituted adenine) | O-Acetyl-L-serine + trans-Zeatin <=> Acetate + H+ + Lupinate | cytoplasm | - | WP_001935036.1 | -
2-Isopentenyl-diphosphate:ADP delta2-isopentenyltransferase | ADP + Dimethylallyl diphosphate + H+ <=> Isopnetenyladenosine-5-diphosphate + Diphosphate | cytoplasm | - | WP_001952386.1 or HMPREF1450_RS06660 | -